2-Oxocarboxylic acid metabolism - Geomonas paludis
KEGG pathway gpl01210
Organism: Geomonas paludis (Prokaryotes > Bacteria > Thermodesulfobacteriota > Geomonas)
Projected from a reference pathway through KEGG orthologs, so not all of it need apply to this organism.
Class: Pathway map

[Valine/isoleucine biosynthesis, pyruvate => valine / 2-oxobutanoate => isoleucine (module M00019, complete in this genome)]
1. Pyruvate => (S)-2-Acetolactate. (S)-2-Acetolactate + CO2 <=> 2 Pyruvate (R00226, EC 2.2.1.6). Catalysed by acetolactate synthase I/II/III large subunit: ilvB (M1B72_13950); acetolactate synthase I/III small subunit: ilvN (M1B72_13945).
2. (S)-2-Acetolactate <=> 3-Hydroxy-3-methyl-2-oxobutanoic acid (R05071, EC 1.1.1.86). Catalysed by ketol-acid reductoisomerase: ilvC (M1B72_14010).
3. 3-Hydroxy-3-methyl-2-oxobutanoic acid => (R)-2,3-Dihydroxy-3-methylbutanoate. (R)-2,3-Dihydroxy-3-methylbutanoate + NADP+ <=> 3-Hydroxy-3-methyl-2-oxobutanoic acid + NADPH + H+ (R04440, EC 1.1.1.86). Catalysed by ketol-acid reductoisomerase: ilvC.
* Alternative to steps 2-3: (S)-2-Acetolactate => (R)-2,3-Dihydroxy-3-methylbutanoate. (R)-2,3-Dihydroxy-3-methylbutanoate + NADP+ <=> (S)-2-Acetolactate + NADPH + H+ (R04439, EC 1.1.1.86). Catalysed by ketol-acid reductoisomerase: ilvC.
4. (R)-2,3-Dihydroxy-3-methylbutanoate => 3-Methyl-2-oxobutanoic acid. (R)-2,3-Dihydroxy-3-methylbutanoate <=> 3-Methyl-2-oxobutanoic acid + H2O (R04441, EC 4.2.1.9). Catalysed by dihydroxy-acid dehydratase: ilvD (M1B72_13955).
5. 3-Methyl-2-oxobutanoic acid <=> L-Valine. L-Valine + 2-Oxoglutarate <=> 3-Methyl-2-oxobutanoic acid + L-Glutamate (R01214, EC 2.6.1.42). Catalysed by branched-chain amino acid aminotransferase: M1B72_18845.
6. New starting compound: 2-Oxobutanoate => (S)-2-Aceto-2-hydroxybutanoate. Pyruvate + 2-Oxobutanoate <=> (S)-2-Aceto-2-hydroxybutanoate + CO2 (R08648, EC 2.2.1.6). Catalysed by acetolactate synthase I/II/III large subunit: ilvB; acetolactate synthase I/III small subunit: ilvN.
7. (S)-2-Aceto-2-hydroxybutanoate <=> (R)-3-Hydroxy-3-methyl-2-oxopentanoate (R05069, EC 1.1.1.86). Catalysed by ketol-acid reductoisomerase: ilvC.
8. (R)-3-Hydroxy-3-methyl-2-oxopentanoate => (R)-2,3-Dihydroxy-3-methylpentanoate. (R)-2,3-Dihydroxy-3-methylpentanoate + NADP+ <=> (R)-3-Hydroxy-3-methyl-2-oxopentanoate + NADPH + H+ (R05068, EC 1.1.1.86). Catalysed by ketol-acid reductoisomerase: ilvC.
9. (R)-2,3-Dihydroxy-3-methylpentanoate => (S)-3-Methyl-2-oxopentanoic acid. (R)-2,3-Dihydroxy-3-methylpentanoate <=> (S)-3-Methyl-2-oxopentanoic acid + H2O (R05070, EC 4.2.1.9). Catalysed by dihydroxy-acid dehydratase: ilvD.
10. (S)-3-Methyl-2-oxopentanoic acid <=> L-Isoleucine. L-Isoleucine + 2-Oxoglutarate <=> (S)-3-Methyl-2-oxopentanoic acid + L-Glutamate (R02199, EC 2.6.1.42). Catalysed by branched-chain amino acid aminotransferase: M1B72_18845.

[Citrate cycle, first carbon oxidation, oxaloacetate => 2-oxoglutarate (module M00010, complete in this genome)]
1. Oxaloacetate + Acetyl-CoA => Citrate. Citrate + CoA <=> Acetyl-CoA + H2O + Oxaloacetate (R00351, EC 2.3.3.1). Catalysed by citrate synthase: M1B72_08150.
2. Citrate => Isocitrate. Citrate <=> cis-Aconitate + H2O (R01325, EC 4.2.1.3). Catalysed by aconitate hydratase 2 / 2-methylisocitrate dehydratase: acnB (M1B72_06190); aconitate hydratase A / 2-methylisocitrate dehydratase: acnA (M1B72_10865). Then: Isocitrate <=> cis-Aconitate + H2O (R01900, EC 4.2.1.3). Catalysed by aconitate hydratase 2 / 2-methylisocitrate dehydratase: acnB; aconitate hydratase A / 2-methylisocitrate dehydratase: acnA. Alternatively: Citrate <=> Isocitrate (R01324, EC 4.2.1.3). Catalysed by aconitate hydratase 2 / 2-methylisocitrate dehydratase: acnB; aconitate hydratase A / 2-methylisocitrate dehydratase: acnA.
3. Isocitrate => 2-Oxoglutarate. Isocitrate + NADP+ <=> Oxalosuccinate + NADPH + H+ (R01899, EC 1.1.1.42). Catalysed by isocitrate dehydrogenase: M1B72_14680. Then: Oxalosuccinate <=> 2-Oxoglutarate + CO2 (R00268, EC 1.1.1.42). Catalysed by isocitrate dehydrogenase: M1B72_14680. Alternatively: Isocitrate + NADP+ <=> 2-Oxoglutarate + CO2 + NADPH + H+ (R00267, EC 1.1.1.42). Catalysed by isocitrate dehydrogenase: M1B72_14680.

[Ornithine biosynthesis, glutamate => ornithine (module M00028, complete in this genome)]
1. L-Glutamate => N-Acetyl-L-glutamate. Acetyl-CoA + L-Glutamate <=> CoA + N-Acetyl-L-glutamate (R00259, EC 2.3.1.1). Catalysed by amino-acid N-acetyltransferase: M1B72_12255; glutamate N-acetyltransferase / amino-acid N-acetyltransferase: argJ (M1B72_07535).
2. N-Acetyl-L-glutamate => N-Acetyl-L-glutamate 5-phosphate. ATP + N-Acetyl-L-glutamate <=> ADP + N-Acetyl-L-glutamate 5-phosphate (R02649, EC 2.7.2.8). Catalysed by acetylglutamate kinase: argB (M1B72_02415).
3. N-Acetyl-L-glutamate 5-phosphate => N-Acetyl-L-glutamate 5-semialdehyde. N-Acetyl-L-glutamate 5-semialdehyde + Orthophosphate + NADP+ <=> N-Acetyl-L-glutamate 5-phosphate + NADPH + H+ (R03443, EC 1.2.1.38). Catalysed by N-acetyl-gamma-glutamyl-phosphate reductase: argC (M1B72_04285).
4. N-Acetyl-L-glutamate 5-semialdehyde => N-Acetylornithine. N-Acetylornithine + 2-Oxoglutarate <=> N-Acetyl-L-glutamate 5-semialdehyde + L-Glutamate (R02283, EC 2.6.1.11). Catalysed by acetylornithine/N-succinyldiaminopimelate aminotransferase: M1B72_02410.
5. N-Acetylornithine => L-Ornithine. N-Acetylornithine + H2O <=> Acetate + L-Ornithine (R00669, EC 3.5.1.16). Catalysed by acetylornithine deacetylase: M1B72_16065. Alternatively: N-Acetylornithine + L-Glutamate <=> L-Ornithine + N-Acetyl-L-glutamate (R02282, EC 2.3.1.35). Catalysed by glutamate N-acetyltransferase / amino-acid N-acetyltransferase: argJ.

[Leucine biosynthesis, 2-oxoisovalerate => 2-oxoisocaproate (module M00432, complete in this genome)]
1. 3-Methyl-2-oxobutanoic acid + Acetyl-CoA => alpha-Isopropylmalate. alpha-Isopropylmalate + CoA <=> Acetyl-CoA + 3-Methyl-2-oxobutanoic acid + H2O (R01213, EC 2.3.3.13). Catalysed by 2-isopropylmalate synthase: cimA (M1B72_06035), M1B72_13930.
2. alpha-Isopropylmalate => (2R,3S)-3-Isopropylmalate. alpha-Isopropylmalate <=> 2-Isopropylmaleate + H2O (R03968, EC 4.2.1.33). Catalysed by 3-isopropylmalate/(R)-2-methylmalate dehydratase large subunit: M1B72_13905; 3-isopropylmalate/(R)-2-methylmalate dehydratase small subunit: M1B72_13900. Then: (2R,3S)-3-Isopropylmalate <=> 2-Isopropylmaleate + H2O (R04001, EC 4.2.1.33). Catalysed by 3-isopropylmalate/(R)-2-methylmalate dehydratase large subunit: M1B72_13905; 3-isopropylmalate/(R)-2-methylmalate dehydratase small subunit: M1B72_13900.
3. (2R,3S)-3-Isopropylmalate => 4-Methyl-2-oxopentanoate. (2R,3S)-3-Isopropylmalate + NAD+ <=> (2S)-2-Isopropyl-3-oxosuccinate + NADH + H+ (R04426, EC 1.1.1.85). Catalysed by 3-isopropylmalate dehydrogenase: leuB (M1B72_04255). Then: 4-Methyl-2-oxopentanoate + CO2 <=> (2S)-2-Isopropyl-3-oxosuccinate (R01652). Non-enzymatic.

[Pyruvate oxidation, pyruvate => acetyl-CoA (module M00307, complete in this genome)]
1. Pyruvate + Thiamin diphosphate => 2-(alpha-Hydroxyethyl)thiamine diphosphate. Pyruvate + Thiamin diphosphate <=> 2-(alpha-Hydroxyethyl)thiamine diphosphate + CO2 (R00014, EC 1.2.4.1, 2.2.1.6). Catalysed by pyruvate dehydrogenase E1 component subunit alpha: pdhA (M1B72_10395), pdhA (M1B72_19445); pyruvate dehydrogenase E1 component subunit beta: M1B72_10415, M1B72_19440; acetolactate synthase I/II/III large subunit: ilvB; acetolactate synthase I/III small subunit: ilvN.
2. 2-(alpha-Hydroxyethyl)thiamine diphosphate + Enzyme N6-(lipoyl)lysine <=> [Dihydrolipoyllysine-residue acetyltransferase] S-acetyldihydrolipoyllysine + Thiamin diphosphate (R03270, EC 1.2.4.1). Catalysed by pyruvate dehydrogenase E1 component subunit alpha: pdhA; pyruvate dehydrogenase E1 component subunit beta: M1B72_10415, M1B72_19440.
3. [Dihydrolipoyllysine-residue acetyltransferase] S-acetyldihydrolipoyllysine => Acetyl-CoA + Enzyme N6-(dihydrolipoyl)lysine. Acetyl-CoA + Enzyme N6-(dihydrolipoyl)lysine <=> CoA + [Dihydrolipoyllysine-residue acetyltransferase] S-acetyldihydrolipoyllysine (R02569, EC 2.3.1.12). Catalysed by pyruvate dehydrogenase E2 component (dihydrolipoyllysine-residue acetyltransferase): M1B72_10420, M1B72_19435.
* Alternative to steps 1-3: Pyruvate => Acetyl-CoA. Pyruvate + CoA + NAD+ <=> Acetyl-CoA + CO2 + NADH + H+ (R00209, EC 1.2.1.104). Catalysed by pyruvate dehydrogenase E1 component subunit alpha: pdhA; pyruvate dehydrogenase E1 component subunit beta: M1B72_10415, M1B72_19440; dihydrolipoyl dehydrogenase: lpdA (M1B72_18140); pyruvate dehydrogenase E2 component (dihydrolipoyllysine-residue acetyltransferase): M1B72_10420, M1B72_19435. Alternatively: 2 Reduced ferredoxin + Acetyl-CoA + CO2 + 2 H+ <=> 2 Oxidized ferredoxin + Pyruvate + CoA (R01196, EC 1.2.7.1, 1.2.7.11). Catalysed by pyruvate ferredoxin oxidoreductase alpha subunit: M1B72_17805; pyruvate ferredoxin oxidoreductase beta subunit: M1B72_17800; 2-oxoglutarate/2-oxoacid ferredoxin oxidoreductase subunit alpha: M1B72_14665, M1B72_15550; 2-oxoglutarate/2-oxoacid ferredoxin oxidoreductase subunit beta: M1B72_14660, M1B72_15545; pyruvate-ferredoxin/flavodoxin oxidoreductase: nifJ (M1B72_00320), nifJ (M1B72_16325), nifJ (M1B72_21315). Alternatively: Pyruvate + CoA + Oxidized flavodoxin <=> Acetyl-CoA + CO2 + Reduced flavodoxin (R10866, EC 1.2.8.1). Catalysed by pyruvate-ferredoxin/flavodoxin oxidoreductase: nifJ.
4. Enzyme N6-(dihydrolipoyl)lysine => Enzyme N6-(lipoyl)lysine. Enzyme N6-(dihydrolipoyl)lysine + NAD+ <=> Enzyme N6-(lipoyl)lysine + NADH + H+ (R07618, EC 1.8.1.4). Catalysed by dihydrolipoyl dehydrogenase: lpdA.

[Isoleucine biosynthesis, pyruvate => 2-oxobutanoate (module M00535, partly present)]
1. Pyruvate => (R)-2-Methylmalate. Reaction R07399. No gene is listed for this step.
2. (R)-2-Methylmalate => 2-Methylmaleate. (R)-2-Methylmalate <=> 2-Methylmaleate + H2O (R03896, EC 4.2.1.35). Catalysed by 3-isopropylmalate/(R)-2-methylmalate dehydratase large subunit: M1B72_13905; 3-isopropylmalate/(R)-2-methylmalate dehydratase small subunit: M1B72_13900.
3. 2-Methylmaleate => D-erythro-3-Methylmalate. 2-Methylmaleate + H2O <=> D-erythro-3-Methylmalate (R03898, EC 4.2.1.35). Catalysed by 3-isopropylmalate/(R)-2-methylmalate dehydratase large subunit: M1B72_13905; 3-isopropylmalate/(R)-2-methylmalate dehydratase small subunit: M1B72_13900.
4. D-erythro-3-Methylmalate => 2-Oxobutanoate. 2-Oxobutanoate + CO2 + NADH + H+ <=> D-erythro-3-Methylmalate + NAD+ (R00994, EC 1.1.1.85). Catalysed by 3-isopropylmalate dehydrogenase: leuB.

[Further reactions]
* L-Aspartate => 4-Phospho-L-aspartate. ATP + L-Aspartate <=> ADP + 4-Phospho-L-aspartate (R00480, EC 2.7.2.4). Catalysed by aspartate kinase: M1B72_06030.
* 4-Phospho-L-aspartate => L-Aspartate 4-semialdehyde. L-Aspartate 4-semialdehyde + Orthophosphate + NADP+ <=> 4-Phospho-L-aspartate + NADPH + H+ (R02291, EC 1.2.1.11). Catalysed by aspartate-semialdehyde dehydrogenase: asd (M1B72_04260), M1B72_04265.
* Links 2-Oxoglutarate + L-Phenylalanine and L-Glutamate + Phenylpyruvate. L-Phenylalanine + 2-Oxoglutarate <=> Phenylpyruvate + L-Glutamate (R00694, EC 2.6.1.1). Catalysed by aspartate aminotransferase: M1B72_16620.
* Links 2-Oxoglutarate + L-Tyrosine and L-Glutamate + 3-(4-Hydroxyphenyl)pyruvate. L-Tyrosine + 2-Oxoglutarate <=> 3-(4-Hydroxyphenyl)pyruvate + L-Glutamate (R00734, EC 2.6.1.1). Catalysed by aspartate aminotransferase: M1B72_16620.
* 2-Oxoglutarate => Succinyl-CoA. 2 Reduced ferredoxin + Succinyl-CoA + CO2 + 2 H+ <=> 2 Oxidized ferredoxin + 2-Oxoglutarate + CoA (R01197, EC 1.2.7.11, 1.2.7.3). Catalysed by 2-oxoglutarate/2-oxoacid ferredoxin oxidoreductase subunit alpha: M1B72_14665, M1B72_15550; 2-oxoglutarate/2-oxoacid ferredoxin oxidoreductase subunit beta: M1B72_14660, M1B72_15545; 2-oxoglutarate ferredoxin oxidoreductase subunit delta: M1B72_14670, M1B72_15555; 2-oxoglutarate ferredoxin oxidoreductase subunit gamma: M1B72_14655, M1B72_15540.
* 2-Oxoglutarate => Succinyl-CoA. 2-Oxoglutarate + CoA + NAD+ <=> Succinyl-CoA + CO2 + NADH + H+ (R08549, EC 1.2.1.105). Catalysed by 2-oxoglutarate dehydrogenase E1 component: M1B72_18150; dihydrolipoyl dehydrogenase: lpdA; 2-oxoglutarate dehydrogenase E2 component (dihydrolipoamide succinyltransferase): odhB (M1B72_18145).
* 2-Oxoadipate => Glutaryl-CoA. 2-Oxoadipate + CoA + NAD+ <=> Glutaryl-CoA + CO2 + NADH + H+ (R01933, EC 1.2.1.-). Catalysed by dihydrolipoyl dehydrogenase: lpdA; 2-oxoglutarate dehydrogenase E2 component (dihydrolipoamide succinyltransferase): odhB.
* 3-Methyl-2-oxobutanoic acid => 2-Methylpropanoyl-CoA. 3-Methyl-2-oxobutanoic acid + CoA + NAD+ <=> 2-Methylpropanoyl-CoA + CO2 + NADH + H+ (R01210, EC 1.2.1.25). Catalysed by dihydrolipoyl dehydrogenase: lpdA.
* 2-Oxobutanoate => Propanoyl-CoA. 2 Oxidized ferredoxin + 2-Oxobutanoate + CoA <=> 2 Reduced ferredoxin + Propanoyl-CoA + CO2 + 2 H+ (R01199, EC 1.2.7.1). Catalysed by pyruvate ferredoxin oxidoreductase alpha subunit: M1B72_17805; pyruvate ferredoxin oxidoreductase beta subunit: M1B72_17800.
* 2-Oxobutanoate <=> (S)-2-Aminobutanoate. (S)-2-Aminobutanoate + 2-Oxoglutarate <=> 2-Oxobutanoate + L-Glutamate (R10991, EC 2.6.1.42). Catalysed by branched-chain amino acid aminotransferase: M1B72_18845.
* (S)-3-Methyl-2-oxopentanoic acid => (S)-2-Methylbutanoyl-CoA. (S)-3-Methyl-2-oxopentanoic acid + CoA + NAD+ <=> (S)-2-Methylbutanoyl-CoA + CO2 + NADH + H+ (R03171, EC 1.2.1.25). Catalysed by dihydrolipoyl dehydrogenase: lpdA.
* Oxaloacetate <=> L-Aspartate. L-Aspartate + 2-Oxoglutarate <=> Oxaloacetate + L-Glutamate (R00355, EC 2.6.1.1). Catalysed by aspartate aminotransferase: M1B72_16620.
* alpha-Isopropylmalate => (2R,3S)-3-Isopropylmalate. (2R,3S)-3-Isopropylmalate <=> alpha-Isopropylmalate (R10170, EC 4.2.1.33). Catalysed by 3-isopropylmalate/(R)-2-methylmalate dehydratase large subunit: M1B72_13905; 3-isopropylmalate/(R)-2-methylmalate dehydratase small subunit: M1B72_13900.
* (2R,3S)-3-Isopropylmalate => 4-Methyl-2-oxopentanoate. (2R,3S)-3-Isopropylmalate + NAD+ <=> 4-Methyl-2-oxopentanoate + CO2 + NADH + H+ (R10052, EC 1.1.1.85). Catalysed by 3-isopropylmalate dehydrogenase: leuB.
* 4-Methyl-2-oxopentanoate <=> L-Leucine. L-Leucine + 2-Oxoglutarate <=> 4-Methyl-2-oxopentanoate + L-Glutamate (R01090, EC 2.6.1.42). Catalysed by branched-chain amino acid aminotransferase: M1B72_18845.
* 4-Methyl-2-oxopentanoate => 3-Methylbutanoyl-CoA. 4-Methyl-2-oxopentanoate + CoA + NAD+ <=> 3-Methylbutanoyl-CoA + CO2 + NADH + H+ (R01651, EC 1.2.1.25). Catalysed by dihydrolipoyl dehydrogenase: lpdA.
* 2-(2'-Methylthio)ethylmalic acid <=> 3-(2'-Methylthio)ethylmalic acid (R08620, EC 4.2.1.170). Catalysed by 3-isopropylmalate/(R)-2-methylmalate dehydratase large subunit: M1B72_13905.
* Links 2-Oxo-5-methylthiopentanoic acid and Homomethionine. 2-Oxo-5-methylthiopentanoic acid + L-Amino acid <=> Homomethionine + 2-Oxo acid (R08622, EC 2.6.1.-). Catalysed by branched-chain amino acid aminotransferase: M1B72_18845.
* 2-(3'-Methylthio)propylmalic acid <=> 3-(3'-Methylthio)propylmalic acid (R08624, EC 4.2.1.170). Catalysed by 3-isopropylmalate/(R)-2-methylmalate dehydratase large subunit: M1B72_13905.
* Links 2-Oxo-6-methylthiohexanoic acid and Dihomomethionine. 2-Oxo-6-methylthiohexanoic acid + L-Amino acid <=> Dihomomethionine + 2-Oxo acid (R08626, EC 2.6.1.-). Catalysed by branched-chain amino acid aminotransferase: M1B72_18845.
* 2-(4'-Methylthio)butylmalic acid <=> 3-(4'-Methylthio)butylmalic acid (R08628, EC 4.2.1.170). Catalysed by 3-isopropylmalate/(R)-2-methylmalate dehydratase large subunit: M1B72_13905.
* 2-(5'-Methylthio)pentylmalic acid <=> 3-(5'-Methylthio)pentylmalic acid (R08634, EC 4.2.1.170). Catalysed by 3-isopropylmalate/(R)-2-methylmalate dehydratase large subunit: M1B72_13905.
* 2-(6'-Methylthio)hexylmalic acid <=> 3-(6'-Methylthio)hexylmalic acid (R08641, EC 4.2.1.170). Catalysed by 3-isopropylmalate/(R)-2-methylmalate dehydratase large subunit: M1B72_13905.
* 2-(7'-Methylthio)heptylmalic acid <=> 3-(7'-Methylthio)heptylmalic acid (R08645, EC 4.2.1.170). Catalysed by 3-isopropylmalate/(R)-2-methylmalate dehydratase large subunit: M1B72_13905.

[Modules complete in this genome]
* Valine/isoleucine biosynthesis, pyruvate => valine / 2-oxobutanoate => isoleucine (M00019)
* Ornithine biosynthesis, glutamate => ornithine (M00028)
* Citrate cycle, first carbon oxidation, oxaloacetate => 2-oxoglutarate (M00010)
* Citrate cycle, second carbon oxidation, 2-oxoglutarate => oxaloacetate (M00011)
* Leucine biosynthesis, 2-oxoisovalerate => 2-oxoisocaproate (M00432)
* Pyruvate oxidation, pyruvate => acetyl-CoA (M00307)
